Fatty Acid Biosynthesis FASII in Wigglesworthia glossinidia endosymbiont of Glossina brevipalpis
Subsystem of Wigglesworthia glossinidia endosymbiont of Glossina brevipalpis SEED model (ModelSEED/ProjectNotebooks), a genome-scale metabolic model of Wigglesworthia glossinidia endosymbiont of Glossina brevipalpis. It holds 32 reactions and 12 genes.

1. (3R)-3-Hydroxydecanoyl-[acyl-carrier-protein]:NADP+ oxidoreductase, EC 1.1.1.100
   NADP + (R)-3-Hydroxydecanoyl-[acyl-carrier protein] <=> NADPH + H+ + 3-oxodecanoyl-acp  (cytosol)
   Genes: peg.89

2. (3R)-3-Hydroxybutanoyl-[acyl-carrier-protein] hydro-lyase, EC 2.3.1.85
   (R)-3-Hydroxyoctanoyl-[acyl-carrier protein] <=> H2O + (2E)-Octenoyl-[acp]  (cytosol)
   Genes: (peg.298) or (peg.633)

3. Octanoyl-[acyl-carrier protein]:malonyl-CoA, EC 1.3.1.9
   NADH + H+ + (2E)-Octenoyl-[acp] => NAD + Octanoyl-ACP  (cytosol)
   Genes: peg.360

4. Octanoyl-[acyl-carrier protein]:malonyl-[acyl-carrier-protein], EC 2.3.1.41
   H+ + Octanoyl-ACP + Malonyl-acyl-carrierprotein- => CO2 + 3-oxodecanoyl-acp + ACP  (cytosol)
   Genes: peg.406

5. CoA:apo-[acyl-carrier-protein] pantetheinephosphotransferase, EC 2.7.8.7
   CoA + apo-ACP <=> Adenosine 3-5-bisphosphate + ACP  (cytosol)
   Genes: peg.196

6. malonyl-ACP:[acyl-carrier-protein] transferase, EC 2.3.1.0
   Malonyl-CoA + ACP <=> CoA + Malonyl-acyl-carrierprotein-  (cytosol)
   Genes: peg.88

7. Acyl-[acyl-carrier-protein]:malonyl-[acyl-carrier-protein], EC 2.3.1.41
   H+ + Malonyl-acyl-carrierprotein- + Acetyl-ACP => CO2 + Acetoacetyl-ACP + ACP  (cytosol)
   Genes: peg.406

8. (3R)-3-Hydroxybutanoyl-[acyl-carrier protein]:NADP+ oxidoreductase, EC 1.1.1.100
   NADP + (R)-3-Hydroxybutanoyl-[acyl-carrier protein] <=> NADPH + H+ + Acetoacetyl-ACP  (cytosol)
   Genes: peg.89

9. Tetradecanoyl-[acyl-carrier protein]:malonyl-[acyl-carrier-protein], EC 2.3.1.41
   H+ + Myristoyl-ACP + Malonyl-acyl-carrierprotein- => CO2 + 3-oxohexadecanoyl-acp + ACP  (cytosol)
   Genes: peg.406

10. (3R)-3-Hydroxypalmitoyl-[acyl-carrier-protein]:NADP+ oxidoreductase, EC 1.1.1.100
   NADP + R-3-hydroxypalmitoyl-acyl-carrierprotein- <=> NADPH + H+ + 3-oxohexadecanoyl-acp  (cytosol)
   Genes: peg.89

11. hexanoyl-[acyl-carrier protein]:malonyl-[acyl-carrier-protein], EC 2.3.1.41
   H+ + Hexanoyl-ACP + Malonyl-acyl-carrierprotein- => CO2 + 3-oxooctanoyl-acp + ACP  (cytosol)
   Genes: peg.406

12. (3R)-3-Hydroxyoctanoyl-[acyl-carrier-protein]:NADP+ oxidoreductase, EC 1.1.1.100
   NADP + (R)-3-Hydroxyoctanoyl-[acyl-carrier protein] <=> NADPH + H+ + 3-oxooctanoyl-acp  (cytosol)
   Genes: peg.89

13. dodecanoyl-[acyl-carrier-protein]:malonyl-[acyl-carrier-protein], EC 2.3.1.41
   H+ + Dodecanoyl-ACP + Malonyl-acyl-carrierprotein- => CO2 + 3-oxotetradecanoyl-acp + ACP  (cytosol)
   Genes: peg.406

14. (3R)-3-Hydroxytetradecanoyl-[acyl-carrier-protein]:NADP+, EC 1.1.1.100
   NADP + HMA <=> NADPH + H+ + 3-oxotetradecanoyl-acp  (cytosol)
   Genes: peg.89

15. Decanoyl-[acyl-carrier protein]:malonyl-[acyl-carrier-protein], EC 2.3.1.41
   H+ + Decanoyl-ACP + Malonyl-acyl-carrierprotein- => CO2 + 3-oxododecanoyl-acp + ACP  (cytosol)
   Genes: peg.406

16. (3R)-3-Hydroxydodecanoyl-[acyl-carrier-protein]:NADP+ oxidoreductase, EC 1.1.1.100
   NADP + D-3-Hydroxydodecanoyl-[acp] <=> NADPH + H+ + 3-oxododecanoyl-acp  (cytosol)
   Genes: peg.89

17. butyryl-[acyl-carrier protein]:malonyl-[acyl-carrier-protein], EC 2.3.1.41
   H+ + Butyryl-ACP + Malonyl-acyl-carrierprotein- => CO2 + 3-Oxohexanoyl-[acp] + ACP  (cytosol)
   Genes: peg.406

18. (3R)-3-Hydroxyhexanoyl-[acyl-carrier-protein]:NADP+ oxidoreductase, EC 1.1.1.100
   NADP + D-3-Hydroxyhexanoyl-[acp] <=> NADPH + H+ + 3-Oxohexanoyl-[acp]  (cytosol)
   Genes: peg.89

19. (3R)-3-Hydroxybutanoyl-[acyl-carrier-protein] hydro-lyase, EC 2.3.1.85
   (R)-3-Hydroxydecanoyl-[acyl-carrier protein] <=> H2O + (2E)-Decenoyl-[acp]  (cytosol)
   Genes: (peg.298) or (peg.633)

20. Decanoyl-[acyl-carrier protein]:malonyl-CoA, EC 1.3.1.9
   NADH + H+ + (2E)-Decenoyl-[acp] => NAD + Decanoyl-ACP  (cytosol)
   Genes: peg.360

21. (3R)-3-Hydroxybutanoyl-[acyl-carrier-protein] hydro-lyase, EC 2.3.1.85
   D-3-Hydroxyhexanoyl-[acp] <=> H2O + (2E)-Hexenoyl-[acp]  (cytosol)
   Genes: (peg.298) or (peg.633)

22. Hexanoyl-[acyl-carrier protein]:malonyl-CoA, EC 1.3.1.9
   NADH + H+ + (2E)-Hexenoyl-[acp] => NAD + Hexanoyl-ACP  (cytosol)
   Genes: peg.360

23. (3R)-3-Hydroxypalmitoyl-[acyl-carrier-protein] hydro-lyase, EC 2.3.1.85
   R-3-hydroxypalmitoyl-acyl-carrierprotein- <=> H2O + (2E)-Hexadecenoyl-[acp]  (cytosol)
   Genes: (peg.298) or (peg.633)

24. Hexadecanoyl-[acyl-carrier protein]:malonyl-CoA, EC 1.3.1.9
   NADH + H+ + (2E)-Hexadecenoyl-[acp] => NAD + hexadecanoyl-acp  (cytosol)
   Genes: peg.360

25. (3R)-3-Hydroxybutanoyl-[acyl-carrier-protein] hydro-lyase, EC 4.2.1.58
   (R)-3-Hydroxybutanoyl-[acyl-carrier protein] <=> H2O + But-2-enoyl-[acyl-carrier protein]  (cytosol)
   Genes: (peg.298) or (peg.633)

26. Butyryl-[acyl-carrier protein]:malonyl-CoA, EC 1.3.1.9
   NADH + H+ + But-2-enoyl-[acyl-carrier protein] => NAD + Butyryl-ACP  (cytosol)
   Genes: peg.360

27. (3R)-3-Hydroxybutanoyl-[acyl-carrier-protein] hydro-lyase, EC 2.3.1.85
   D-3-Hydroxydodecanoyl-[acp] <=> H2O + (2E)-Dodecenoyl-[acp]  (cytosol)
   Genes: (peg.298) or (peg.633)

28. Dodecanoyl-[acyl-carrier protein]:malonyl-CoA, EC 1.3.1.9
   NADH + H+ + (2E)-Dodecenoyl-[acp] => NAD + Dodecanoyl-ACP  (cytosol)
   Genes: peg.360

29. (3R)-3-Hydroxypalmitoyl-[acyl-carrier-protein] hydro-lyase, EC 2.3.1.85
   HMA <=> H2O + (2E)-Tetradecenoyl-[acp]  (cytosol)
   Genes: (peg.298) or (peg.633)

30. Tetradecanoyl-[acyl-carrier protein]:malonyl-CoA, EC 1.3.1.9
   NADH + H+ + (2E)-Tetradecenoyl-[acp] => NAD + Myristoyl-ACP  (cytosol)
   Genes: peg.360

31. Acetyl-CoA:carbon-dioxide ligase (ADP-forming), EC 6.4.1.2
   Acetyl-CoA + Carboxybiotin-carboxyl-carrier protein <=> Malonyl-CoA + Holo-[carboxylase]  (cytosol)
   Genes: peg.308 and peg.376

32. biotin-carboxyl-carrier-protein:carbon-dioxide ligase (ADP-forming), EC 6.3.4.14
   ATP + H2CO3 + Holo-[carboxylase] <=> ADP + Phosphate + H+ + Carboxybiotin-carboxyl-carrier protein  (cytosol)
   Genes: peg.511 and peg.600 and peg.601